Glycolysis / Gluconeogenesis - Helicobacter pylori 908
KEGG pathway hpi00010
Organism: Helicobacter pylori 908 (Prokaryotes > Bacteria > Campylobacterota > Helicobacter)
Projected from a reference pathway through KEGG orthologs, so not all of it need apply to this organism.
Class: Metabolism > Carbohydrate metabolism

[Glycolysis (Embden-Meyerhof pathway), glucose => pyruvate (module M00001, partly present)]
1) alpha-D-Glucose => alpha-D-Glucose 6-phosphate. ATP + alpha-D-Glucose <=> ADP + alpha-D-Glucose 6-phosphate (R01786, EC 2.7.1.2). Catalysed by glucokinase: glk (hp908_1095).
2) alpha-D-Glucose 6-phosphate <=> D-Fructose 6-phosphate (R13199, EC 5.3.1.9). Catalysed by glucose-6-phosphate isomerase: pgi (hp908_1164).
3) D-Fructose 6-phosphate => D-Fructose 1,6-bisphosphate. Reaction R00756 or R05805. No gene is listed for this step.
4) D-Fructose 1,6-bisphosphate <=> Glycerone phosphate + D-Glyceraldehyde 3-phosphate (R01068, EC 4.1.2.13). Catalysed by fructose-bisphosphate aldolase, class II: fba (hp908_0184).
5) Glycerone phosphate <=> D-Glyceraldehyde 3-phosphate. D-Glyceraldehyde 3-phosphate <=> Glycerone phosphate (R01015, EC 5.3.1.1). Catalysed by triosephosphate isomerase (TIM): tpiA (hp908_0203).
6) D-Glyceraldehyde 3-phosphate <=> 3-Phospho-D-glyceroyl phosphate. D-Glyceraldehyde 3-phosphate + Orthophosphate + NAD+ <=> 3-Phospho-D-glyceroyl phosphate + NADH + H+ (R01061, EC 1.2.1.12). Catalysed by glyceraldehyde 3-phosphate dehydrogenase (phosphorylating): hp908_0934, hp908_1348.
7) 3-Phospho-D-glyceroyl phosphate <=> 3-Phospho-D-glycerate. ATP + 3-Phospho-D-glycerate <=> ADP + 3-Phospho-D-glyceroyl phosphate (R01512, EC 2.7.2.3). Catalysed by phosphoglycerate kinase: pgk (hp908_1347).
8) 3-Phospho-D-glycerate <=> 2-Phospho-D-glycerate. 2-Phospho-D-glycerate <=> 3-Phospho-D-glycerate (R01518, EC 5.4.2.12). Catalysed by 2,3-bisphosphoglycerate-independent phosphoglycerate mutase: pgm (hp908_0986).
9) 2-Phospho-D-glycerate <=> Phosphoenolpyruvate. 2-Phospho-D-glycerate <=> Phosphoenolpyruvate + H2O (R00658, EC 4.2.1.11). Catalysed by enolase 1/2/3: eno (hp908_0163).
10) Phosphoenolpyruvate => Pyruvate. Reaction R00200. No gene is listed for this step.

[Further reactions]
- D-Fructose 1,6-bisphosphate => D-Fructose 6-phosphate. D-Fructose 1,6-bisphosphate + H2O <=> D-Fructose 6-phosphate + Orthophosphate (R00762, EC 3.1.3.11). Catalysed by fructose-1,6-bisphosphatase I: fbp (hp908_1544).
- Pyruvate <=> Acetyl-CoA. 2 Reduced ferredoxin + Acetyl-CoA + CO2 + 2 H+ <=> 2 Oxidized ferredoxin + Pyruvate + CoA (R01196, EC 1.2.7.1, 1.2.7.11). Catalysed by pyruvate ferredoxin oxidoreductase alpha subunit: hp908_1105; pyruvate ferredoxin oxidoreductase beta subunit: hp908_1106; pyruvate ferredoxin oxidoreductase delta subunit: hp908_1104; pyruvate ferredoxin oxidoreductase gamma subunit: hp908_1103; 2-oxoglutarate/2-oxoacid ferredoxin oxidoreductase subunit alpha: oorA (hp908_0599); 2-oxoglutarate/2-oxoacid ferredoxin oxidoreductase subunit beta: oorB (hp908_0600).
- beta-D-Glucose => beta-D-Glucose 6-phosphate. ATP + beta-D-Glucose <=> ADP + beta-D-Glucose 6-phosphate (R01600, EC 2.7.1.2). Catalysed by glucokinase: glk.
- alpha-D-Glucose 6-phosphate <=> beta-D-Glucose 6-phosphate (R02739, EC 5.3.1.9). Catalysed by glucose-6-phosphate isomerase: pgi.
- alpha-D-Glucose 6-phosphate <=> beta-D-Fructose 6-phosphate (R02740, EC 5.3.1.9). Catalysed by glucose-6-phosphate isomerase: pgi.
- Pyruvate <=> Phosphoenolpyruvate. ATP + Pyruvate + H2O <=> AMP + Phosphoenolpyruvate + Orthophosphate (R00199, EC 2.7.9.2). Catalysed by pyruvate, water dikinase: ppsA (hp908_0130).
- Ethanol <=> Acetaldehyde. Ethanol + NADP+ <=> Acetaldehyde + NADPH + H+ (R00746, EC 1.1.1.2). Catalysed by alcohol dehydrogenase (NADP+): hp908_1096, hp908_1531.
- D-Glucose 1-phosphate <=> alpha-D-Glucose 6-phosphate (R00959, EC 5.4.2.2). Catalysed by phosphomannomutase / phosphoglucomutase: hp908_1275.

[Modules complete in this genome]
- Pyruvate oxidation, pyruvate => acetyl-CoA (M00307)
